Cardiolipin Biosynthesis CL(i-12:0/a-17:0/a-25:0/i-19:0)[rac] (SMP0546697)

Organism: Bos taurus
Category: Metabolite Pathway / Metabolic
Propagated by homology from SMP0367219

Summary:
Cardiolipin (CL) is an important component of the inner mitochondrial membrane where it constitutes about 20% of the total lipid composition. It is essential for the optimal function of numerous enzymes that are involved in mitochondrial energy metabolism (Wikipedia). Cardiolipin biosynthesis occurs mainly in the mitochondria, but there also exists an alternative synthesis route for CDP-diacylglycerol that takes place in the endoplasmic reticulum. This second route may supplement this pathway. All membrane-localized enzymes are coloured dark green in the image. First, dihydroxyacetone phosphate (or glycerone phosphate) from glycolysis is used by the cytosolic enzyme glycerol-3-phosphate dehydrogenase [NAD(+)] to synthesize sn-glycerol 3-phosphate. Second, the mitochondrial outer membrane enzyme glycerol-3-phosphate acyltransferase esterifies an acyl-group to the sn-1 position of sn-glycerol 3-phosphate to form 1-acyl-sn-glycerol 3-phosphate (lysophosphatidic acid or LPA). Third, the enzyme 1-acyl-sn-glycerol-3-phosphate acyltransferase converts LPA into phosphatidic acid (PA or 1,2-diacyl-sn-glycerol 3-phosphate) by esterifying an acyl-group to the sn-2 position of the glycerol backbone. PA is then transferred to the inner mitochondrial membrane to continue cardiolipin synthesis. Fourth, magnesium-dependent phosphatidate cytidylyltransferase catalyzes the conversion of PA into CDP-diacylglycerol. Fifth, CDP-diacylglycerol--glycerol-3-phosphate 3-phosphatidyltransferase synthesizes phosphatidylglycerophosphate (PGP). Sixth, phosphatidylglycerophosphatase and protein-tyrosine phosphatase dephosphorylates PGP to form phosphatidylglycerol (PG). Last, cardiolipin synthase catalyzes the synthesis of cardiolipin by transferring a phosphatidyl group from a second CDP-diacylglycerol to PG. It requires a divalent metal cation cofactor.

Proteins:
Glycerol-3-phosphate dehydrogenase [NAD(+)], cytoplasmic (GPD1, Q5EA88); Phosphatidate cytidylyltransferase 2 (CDS2, A0JNC1); CDP-diacylglycerol--glycerol-3-phosphate 3-phosphatidyltransferase, mitochondrial (PGS1, Q2KJ28)

Metabolites:
Anteisoheptadecanoyl-CoA; CDP-DG(a-25:0/i-19:0); CDP-DG(i-12:0/a-17:0); Cytidine monophosphate; Cytidine triphosphate; Dihydroxyacetone phosphate; Glycerol 3-phosphate; Isododecanoyl-CoA; LysoPA(i-12:0/0:0); NAD; NADH; PA(i-12:0/a-17:0); PG(16:0/16:0); PGP(i-12:0/a-17:0)

Reactions among these elements:
1. Dihydroxyacetone phosphate + NADH => Glycerol 3-phosphate + NAD; catalysed by Glycerol-3-phosphate dehydrogenase [NAD(+)], cytoplasmic (GPD1)
2. Isododecanoyl-CoA + Glycerol 3-phosphate => Coenzyme A + LysoPA(i-12:0/0:0); catalysed by Glycerol-3-phosphate acyltransferase
3. LysoPA(i-12:0/0:0) + Anteisoheptadecanoyl-CoA => PA(i-12:0/a-17:0) + Coenzyme A; catalysed by 1-Acyl-sn-glycerol-3-phosphate acyltransferase epsilon
4. Cytidine triphosphate + PA(i-12:0/a-17:0) => Pyrophosphate + CDP-DG(i-12:0/a-17:0); catalysed by Phosphatidate cytidylyltransferase 2
5. CDP-DG(i-12:0/a-17:0) + Glycerol 3-phosphate => PGP(i-12:0/a-17:0) + Cytidine monophosphate; catalysed by CDP-diacylglycerol--glycerol-3-phosphate 3-phosphatidyltransferase, mitochondrial

References:
PMID 16305752, PMID 16276094, PMID 19393038